Alternate Carbon Metabolism in an organism or community that the file does not name
Subsystem of SRR9220767.asm1 (Gibbons-Lab/2021_microbiome_course_data), a genome-scale metabolic model of an organism or community that the file does not name. It holds 104 reactions and 91 genes.
The model file names no subsystems; reactions are grouped by the subsystem or pathway that their identifiers have in BiGG, VMH, KEGG or MetaCyc, so a group may be only a fragment of its pathway.

1. S-Propane-1,2-diol facilitated transport
   (S)-Propane-1,2-diol [extracellular space] <-> (S)-Propane-1,2-diol [cytosol]
   Genes: k141_34_84

2. Alpha-amylase (periplasm)
   1,4-alpha-D-glucan -> Maltohexaose  (periplasm)
   Genes: k141_15_180

3. Arbutin 6-phosphate glucohydrolase, EC 3.2.1.86
   Arbutin 6-phosphate + H2O -> D-Glucose 6-phosphate + Hydroquinone  (cytosol)
   Genes: k141_36_208 or k141_36_209 or k141_41_99 or (k141_36_208 and k141_36_209)

4. Phosphoglucomutase, EC 5.4.2.2, 5.4.2.5, 5.4.2.8
   D-Glucose 1-phosphate <-> D-Glucose 6-phosphate  (cytosol)
   Genes: k141_22_92 or k141_36_205 or k141_48_100 or k141_51_21

5. N-acetylmuramate 6-phosphate hydrolase, EC 4.2.1.126
   N-acetylmuramate 6-phosphate + H2O -> N-Acetyl-D-glucosamine 6-phosphate + D-Lactate  (cytosol)
   Genes: k141_41_53

6. N-acetylglucosamine-6-phosphate deacetylase, EC 3.5.1.25
   N-Acetyl-D-glucosamine 6-phosphate + H2O -> Acetate + D-Glucosamine 6-phosphate  (cytosol)
   Genes: k141_46_6

7. Glucosamine-6-phosphate deaminase, EC 3.5.99.6
   D-Glucosamine 6-phosphate + H2O -> D-Fructose 6-phosphate + Ammonium  (cytosol)
   Genes: k141_55_21

8. Allulose 6-phosphate epimerase, EC 5.1.3.-
   Allulose 6-phosphate <-> D-Fructose 6-phosphate  (cytosol)
   Genes: k141_41_242

9. D-fructose 6-phosphate phosphatase
   D-Fructose 6-phosphate + H2O -> D-Fructose + Phosphate  (cytosol)
   Genes: k141_36_16 or k141_45_78

10. Hexokinase (D-fructose:ATP), EC 2.7.1.1, 2.7.1.4
   ATP + D-Fructose -> ADP + D-Fructose 6-phosphate + H+  (cytosol)
   Genes: k141_22_41 or k141_34_133 or k141_41_185 or k141_45_33

11. Mannose-6-phosphate isomerase, EC 5.3.1.8
   D-Mannose 6-phosphate <-> D-Fructose 6-phosphate  (cytosol)
   Genes: k141_41_186

12. Sorbitol-6-phosphate dehydrogenase, EC 1.1.1.140
   NAD+ + D-Sorbitol 6-phosphate <-> D-Fructose 6-phosphate + H+ + NADH  (cytosol)
   Genes: k141_15_38 or k141_20_159

13. N-acetylmannosamine 6-phosphate epimerase, EC 5.1.3.9
   N-Acetyl-D-mannosamine 6-phosphate <-> N-Acetyl-D-glucosamine 6-phosphate  (cytosol)
   Genes: k141_41_105

14. Adenosine hydrolase, EC 3.2.2.1, 3.2.2.7, 3.2.2.8
   Adenosine + H2O -> Adenine + D-Ribose  (cytosol)
   Genes: k141_45_55

15. Ribokinase, EC 2.7.1.15
   ATP + D-Ribose -> ADP + H+ + Alpha-D-Ribose 5-phosphate  (cytosol)
   Genes: k141_33_36 or k141_41_185

16. Phosphopentomutase, EC 5.4.2.2, 5.4.2.7
   Alpha-D-Ribose 1-phosphate <-> Alpha-D-Ribose 5-phosphate  (cytosol)
   Genes: k141_20_65 or k141_22_92 or k141_36_205 or k141_51_21

17. Ribose 5-phosphate phosphatase
   H2O + Alpha-D-Ribose 5-phosphate -> Phosphate + D-Ribose  (cytosol)
   Genes: k141_36_16 or k141_45_78

18. Alcohol dehydrogenase (butanol), EC 1.1.1.-
   Butanol + NAD+ <-> Butanal + H+ + NADH  (cytosol)
   Genes: k141_48_55

19. Aldehyde dehydrogenase (butanal, NAD)
   Butanal + H2O + NAD+ -> Butyrate (n-C4:0) + 2 H+ + NADH  (cytosol)
   Genes: k141_34_96

20. Aldehyde dehydrogenase (phenylacetaldehyde, NAD), EC 1.2.1.39, 1.2.1.5
   H2O + NAD+ + Phenylacetaldehyde <-> 2 H+ + NADH + Phenylacetic acid  (cytosol)
   Genes: k141_34_96

21. Phenylacetate-CoA ligase, EC 6.2.1.30
   ATP + CoA + Phenylacetic acid -> AMP + Phenylacetyl-CoA + Diphosphate  (cytosol)

22. Allose kinase, EC 2.7.1.55
   D-Allose + ATP -> ADP + D-Allose 6-phosphate + H+  (cytosol)

23. Allose 6-phosphate isomerase, EC 5.3.1.6
   D-Allose 6-phosphate <-> Allulose 6-phosphate  (cytosol)
   Genes: k141_36_65

24. Allantoate amidohydrolase, EC 3.5.3.9
   Allantoate + 2 H2O + 2 H+ -> CO2 + 2 Ammonium + (-)-Ureidoglycolate  (cytosol)

25. N-acetyl-D-mannosamine kinase, EC 2.7.1.60
   N-Acetyl-D-mannosamine + ATP -> N-Acetyl-D-mannosamine 6-phosphate + ADP + H+  (cytosol)
   Genes: k141_25_129 or k141_45_33

26. L-fucose isomerase, EC 5.3.1.3
   D Arabinose <-> D-Ribulose  (cytosol)
   Genes: k141_41_239

27. Arginine deiminase, EC 3.5.3.6
   L-Arginine + H2O -> L-Citrulline + Ammonium  (cytosol)
   Genes: k141_25_152

28. L-ascorbate 6-phosphate lactonase, EC 3.1.1.-
   L-ascorbate-6-phosphate + H2O -> 3-keto-L-gulonate-6-phosphate + H+  (cytosol)
   Genes: k141_46_8

29. 3-keto-L-gulonate 6-phosphate decarboxylase, EC 4.1.1.85
   3-keto-L-gulonate-6-phosphate + H+ -> CO2 + L-Xylulose 5-phosphate  (cytosol)
   Genes: k141_46_12

30. L-xylulose 5-phosphate 3-epimerase, EC 5.-.-.-, 5.1.3.22
   L-Xylulose 5-phosphate -> L-Ribulose 5-phosphate  (cytosol)
   Genes: k141_46_13

31. L-ribulose-phosphate 4-epimerase, EC 5.1.3.4
   L-Ribulose 5-phosphate <-> D-Xylulose 5-phosphate  (cytosol)
   Genes: k141_46_14 or k141_8_22

32. 6-phospho-beta-glucosidase
   6-Phospho-beta-D-glucosyl-(1,4)-D-glucose + H2O -> D-Glucose 6-phosphate + D-Glucose  (cytosol)
   Genes: k141_25_31 or k141_36_208 or k141_36_209

33. Cytidine hydrolase, EC 3.2.2.3, 3.2.2.8
   Cytidine + H2O -> Cytosine + D-Ribose  (cytosol)
   Genes: k141_45_55

34. 2,3-diaminopropionate amonnia lyase, EC 4.3.1.15
   2,3-diaminopropionate + H2O + H+ -> 2 Ammonium + Pyruvate  (cytosol)

35. Diacetylchitobiose-6-phosphate hydrolase
   Diacetylchitobiose-6-phosphate + H2O -> N-Acetyl-D-glucosamine 6-phosphate + N-Acetyl-D-glucosamine  (cytosol)
   Genes: k141_36_209

36. Dihydroxyacetone phosphotransferase, EC 2.7.1.121
   Dihydroxyacetone + Phosphoenolpyruvate -> Dihydroxyacetone phosphate + Pyruvate  (cytosol)
   Genes: (k141_48_89 and k141_48_90) or (k141_30_23 and k141_30_24 and k141_48_89 and k141_48_90) or (k141_30_23 and k141_30_24 and k141_48_88 and k141_48_89 and k141_48_90)

37. L-fuculose 1-phosphate aldolase, EC 4.1.2.17
   L-Fuculose 1-phosphate <-> Dihydroxyacetone phosphate + L-Lactaldehyde  (cytosol)
   Genes: k141_41_240

38. Glycerol-3-phosphate dehydrogenase (NADP), EC 1.1.1.94
   Glycerol 3-phosphate + NADP+ <-> Dihydroxyacetone phosphate + H+ + NADPH  (cytosol)
   Genes: k141_25_79 or k141_45_7

39. Rhamnulose-1-phosphate aldolase, EC 4.1.2.19
   L-Rhamnulose 1-phosphate <-> Dihydroxyacetone phosphate + L-Lactaldehyde  (cytosol)
   Genes: k141_41_238

40. Tagatose-bisphosphate aldolase, EC 4.1.2.40
   D-Tagatose 1,6-biphosphate <-> Dihydroxyacetone phosphate + Glyceraldehyde 3-phosphate  (cytosol)
   Genes: k141_20_82 or k141_41_124 or k141_45_153

41. Glyceraldehyde-3-phosphate phosphatase
   Glyceraldehyde 3-phosphate + H2O -> D-Glyceraldehyde + Phosphate  (cytosol)
   Genes: k141_36_16

42. Alcohol dehydrogenase (glycerol), EC 1.1.1.21, 1.1.1.72
   D-Glyceraldehyde + H+ + NADH <-> Glycerol + NAD+  (cytosol)
   Genes: k141_41_16 or k141_48_21 or k141_48_55

43. Glycerol kinase, EC 2.7.1.30
   ATP + Glycerol -> ADP + Glycerol 3-phosphate + H+  (cytosol)
   Genes: k141_34_82 or k141_8_109

44. Glycerol-3-phosphatase, EC 3.1.3.2, 3.1.3.21
   Glycerol 3-phosphate + H2O -> Glycerol + Phosphate  (cytosol)
   Genes: k141_25_103

45. Lactaldehyde dehydrogenase, EC 1.2.1.22
   H2O + L-Lactaldehyde + NAD+ -> 2 H+ + L-Lactate + NADH  (cytosol)
   Genes: k141_34_96

46. Deoxyribokinase, EC 2.7.1.15
   ATP + Deoxyribose -> 2-Deoxy-D-ribose 5-phosphate + ADP + H+  (cytosol)
   Genes: k141_33_36 or k141_41_185

47. Deoxyribose-phosphate aldolase, EC 4.1.2.4
   2-Deoxy-D-ribose 5-phosphate -> Acetaldehyde + Glyceraldehyde 3-phosphate  (cytosol)
   Genes: k141_20_59

48. Aldehyde dehydrogenase (acetaldehyde, NAD), EC 1.2.1.3, 1.2.1.5
   Acetaldehyde + H2O + NAD+ -> Acetate + 2 H+ + NADH  (cytosol)
   Genes: k141_34_96

49. Aldehyde dehydrogenase (acetaldehyde, NADP), EC 1.2.1.-, 1.2.1.4, 1.2.1.5
   Acetaldehyde + H2O + NADP+ -> Acetate + 2 H+ + NADPH  (cytosol)
   Genes: k141_15_228 or k141_34_96

50. Phosphopentomutase 2 (deoxyribose), EC 5.4.2.7
   2-Deoxy-D-ribose 1-phosphate <-> 2-Deoxy-D-ribose 5-phosphate  (cytosol)
   Genes: k141_20_65

51. D-fructose 1-phosphate phosphatase
   D-Fructose 1-phosphate + H2O -> D-Fructose + Phosphate  (cytosol)
   Genes: k141_36_16 or k141_45_78

52. L-fucose isomerase, EC 5.3.1.3
   L-Fucose <-> L-fuculose  (cytosol)
   Genes: k141_41_239

53. L-fuculokinase, EC 2.7.1.51
   ATP + L-fuculose -> ADP + L-Fuculose 1-phosphate + H+  (cytosol)

54. Beta-fructofuranosidase, EC 3.2.1.26
   H2O + Sucrose 6-phosphate -> D-Fructose + D-Glucose 6-phosphate  (cytosol)
   Genes: k141_33_87

55. Fructose-1-phosphate kinase, EC 2.7.1.56
   ATP + D-Fructose 1-phosphate -> ADP + D-Fructose 1,6-bisphosphate + H+  (cytosol)
   Genes: k141_22_77 or k141_33_36 or k141_41_123

56. A-galactosidase (melibiose), EC 3.2.1.22
   H2O + Melibiose -> D-Galactose + D-Glucose  (cytosol)
   Genes: k141_15_180 or k141_22_55

57. Galactokinase, EC 2.7.1.6
   ATP + D-Galactose <-> ADP + Alpha-D-Galactose 1-phosphate + H+  (cytosol)
   Genes: k141_48_60 or k141_51_42

58. Gamma-glutamyl-gamma-aminobutyric acid hydrolase, EC 3.5.1.94
   Gamma-glutamyl-gamma aminobutyric acid + H2O -> 4-Aminobutanoate + L-Glutamate  (cytosol)
   Genes: k141_45_92

59. Gamma glutamyl putrescine synthase, EC 6.3.1.11
   ATP + L-Glutamate + Putrescine -> ADP + Gamma-glutamyl-putrescine + H+ + Phosphate  (cytosol)
   Genes: k141_45_164

60. Gamma glutamyl putrescine oxidase
   Gamma-glutamyl-putrescine + H2O + O2 -> Gamma-glutamyl-gamma-butyraldehyde + Hydrogen peroxide + Ammonium  (cytosol)

61. Galactitol-1-phosphate dehydrogenase, EC 1.1.1.251
   Galactitol 1-phosphate + NAD+ <-> H+ + NADH + D-Tagatose 6-phosphate  (cytosol)
   Genes: k141_33_12

62. Phosphofructokinase, EC 2.7.1.11, 2.7.1.144, 2.7.1.56
   ATP + D-Tagatose 6-phosphate -> ADP + H+ + D-Tagatose 1,6-biphosphate  (cytosol)
   Genes: k141_22_77 or k141_30_67 or k141_41_123

63. 3-hydroxyadipyl-CoA dehydrogenase (NAD+), EC 1.1.1.157, 1.1.1.35
   (3S)-3-Hydroxyadipyl-CoA + NAD+ <-> H+ + NADH + 3-Oxoadipyl-CoA  (cytosol)

64. Hydroxypyruvate reductase (NADH), EC 1.1.1.26, 1.1.1.29, 1.1.1.81
   H+ + Hydroxypyruvate + NADH -> (R)-Glycerate + NAD+  (cytosol)
   Genes: k141_15_121 or k141_33_13 or k141_5_7 or k141_8_13

65. Tartronate semialdehyde reductase, EC 1.1.1.60
   2-Hydroxy-3-oxopropanoate + H+ + NADH <-> (R)-Glycerate + NAD+  (cytosol)
   Genes: k141_30_27

66. Myo-Inositol:oxygen oxidoreductase, EC 1.13.99.1
   Myo-Inositol + O2 <-> D-Glucuronate + H2O + H+  (cytosol)

67. Glucuronate isomerase (D-glucuronate), EC 5.3.1.12
   D-Glucuronate <-> D-Fructuronate  (cytosol)

68. Mannonate oxidoreductase, EC 1.1.1.57
   D-Mannonate + NAD+ <-> D-Fructuronate + H+ + NADH  (cytosol)

69. B-galactosidase, EC 3.2.1.108, 3.2.1.23
   H2O + Lactose -> D-Galactose + D-Glucose  (cytosol)
   Genes: k141_22_43 or k141_22_54

70. B-galactosidase, EC 3.2.1.108, 3.2.1.23
   H2O + Lactose -> D-Galactose + D-Glucose  (periplasm)
   Genes: k141_22_43

71. 2-O-alpha-mannosyl-6-phosphate-D-glycerate hydrolase, EC 3.2.1.170
   H2O + 2(alpha-D-Mannosyl-6-phosphate)-D-glycerate -> (R)-Glycerate + D-Mannose 6-phosphate  (cytosol)
   Genes: k141_34_132

72. Mannose 6-phosphate phosphatase
   H2O + D-Mannose 6-phosphate -> D-Mannose + Phosphate  (cytosol)
   Genes: k141_36_16 or k141_45_78

73. Hexokinase (D-mannose:ATP), EC 2.7.1.1, 2.7.1.7
   ATP + D-Mannose -> ADP + H+ + D-Mannose 6-phosphate  (cytosol)
   Genes: k141_45_33

74. Phosphomannomutase, EC 5.4.2.8
   D-Mannose 1-phosphate <-> D-Mannose 6-phosphate  (cytosol)
   Genes: k141_22_92 or k141_36_205 or k141_51_21

75. Maltodextrin glucosidase (maltoheptaose), EC 3.2.1.20
   H2O + Maltoheptaose -> D-Glucose + Maltohexaose  (cytosol)
   Genes: k141_15_180 or k141_34_68

76. Maltodextrin glucosidase (maltohexaose), EC 3.2.1.20
   H2O + Maltohexaose -> D-Glucose + Maltopentaose  (cytosol)
   Genes: k141_15_180 or k141_34_68

77. Maltodextrin glucosidase (maltopentaose), EC 3.2.1.20, 3.2.1.74
   H2O + Maltopentaose -> D-Glucose + Maltotetraose  (cytosol)
   Genes: k141_15_180 or k141_34_68

78. Maltodextrin glucosidase (maltotetraose)
   H2O + Maltotetraose -> D-Glucose + Maltotriose  (cytosol)
   Genes: k141_15_180 or k141_34_68

79. Maltodextrin glucosidase (maltotriose), EC 3.2.1.20
   H2O + Maltotriose -> D-Glucose + Maltose  (cytosol)
   Genes: k141_15_180 or k141_34_68

80. Maltose trehalose isomerase, EC 5.4.99.16
   Trehalose <-> Maltose  (cytosol)
   Genes: k141_34_68 or k141_48_128

81. D-mannonate hydrolyase, EC 4.2.1.8
   D-Mannonate -> 2-Dehydro-3-deoxy-D-gluconate + H2O  (cytosol)

82. 2-dehydro-3-deoxygluconokinase, EC 2.7.1.178, 2.7.1.45
   2-Dehydro-3-deoxy-D-gluconate + ATP -> 2-Dehydro-3-deoxy-D-gluconate 6-phosphate + ADP + H+  (cytosol)
   Genes: k141_41_91

83. 2-Oxobutanoate formate lyase, EC 2.3.1.54
   2-Oxobutanoate + CoA -> Formate + Propanoyl-CoA  (cytosol)
   Genes: k141_33_132 or k141_33_133 or (k141_33_132 and k141_33_133)

84. Propanoyl-CoA:NADP+ 2-oxidoreductase, EC 1.3.1.-, 1.3.1.84
   NADP+ + Propanoyl-CoA <-> H+ + NADPH + Propenoyl-CoA  (cytosol)
   Genes: k141_41_16

85. Phosphate acetyltransferase, EC 2.3.1.222, 2.3.1.8
   Phosphate + Propanoyl-CoA -> CoA + Propanoyl phosphate  (cytosol)
   Genes: k141_41_34

86. Propionate kinase, EC 2.7.2.15
   ADP + Propanoyl phosphate <-> ATP + Propionate (n-C3:0)  (cytosol)
   Genes: k141_53_3

87. Phosphoglycolate phosphatase, EC 3.1.3.18
   2-Phosphoglycolate + H2O -> Glycolate + Phosphate  (cytosol)
   Genes: k141_25_103 or k141_36_16 or k141_48_100

88. Glycolate oxidase
   Glycolate + Ubiquinone-8 -> Glyoxylate + Ubiquinol-8  (cytosol)
   Genes: k141_45_107

89. Glycolate oxidase
   Glycolate + Menaquinone 8 -> Glyoxylate + Menaquinol 8  (cytosol)
   Genes: k141_45_107

90. Glycolate oxidase
   2-Demethylmenaquinone 8 + Glycolate -> 2-Demethylmenaquinol 8 + Glyoxylate  (cytosol)
   Genes: k141_45_107

91. Propane-1,2-diol:NADP+ 1-oxidoreductase, EC 1.1.1
   H+ + D-Lactaldehyde + NADPH -> (R)-Propane-1,2-diol + NADP+  (cytosol)
   Genes: k141_25_166 or k141_33_54

92. L-rhamnose isomerase, EC 5.3.1.14
   L-Rhamnose <-> L-Rhamnulose  (cytosol)

93. Rhamnulokinase, EC 2.7.1.5
   ATP + L-Rhamnulose -> ADP + H+ + L-Rhamnulose 1-phosphate  (cytosol)
   Genes: k141_41_238

94. Ribulose-5-Phosphate Phosphatase
   H2O + D-Ribulose 5-phosphate -> Phosphate + D-Ribulose  (cytosol)
   Genes: k141_36_16

95. Sucrose hydrolyzing enzyme, EC 2.4.1.10, 2.4.1.4, 2.4.1.9, 3.2.1.10, 3.2.1.20, 3.2.1.26, 3.2.1.48
   H2O + Sucrose -> D-Fructose + D-Glucose  (cytosol)
   Genes: k141_15_136 or k141_33_87 or k141_34_68

96. Trehalose-6-phosphate hydrolase, EC 3.2.1.122, 3.2.1.93
   H2O + Alpha,alpha'-Trehalose 6-phosphate -> D-Glucose 6-phosphate + D-Glucose  (cytosol)
   Genes: k141_34_68 or k141_48_128

97. UDP-N-acetyl-D-glucosamine pyrophosphohydrolase (periplasm), EC 3.6.1.45
   H2O + UDP-N-acetyl-D-glucosamine -> N-Acetyl-D-glucosamine 1-phosphate + 2 H+ + UMP  (periplasm)
   Genes: k141_41_79

98. N-acetyl-D-glucosamine 1-phosphatase (periplasm), EC 3.1.3.10
   N-Acetyl-D-glucosamine 1-phosphate + H2O -> N-Acetyl-D-glucosamine + Phosphate  (periplasm)

99. UDPglucose 4-epimerase, EC 5.1.3.2
   UDPglucose <-> UDPgalactose  (cytosol)
   Genes: k141_25_135 or k141_36_188 or k141_5_16

100. Uridine hydrolase, EC 3.2.2.3
   H2O + Uridine -> D-Ribose + Uracil  (cytosol)
   Genes: k141_45_55

101. Xylulokinase, EC 2.7.1.17
   ATP + D-Xylulose -> ADP + H+ + D-Xylulose 5-phosphate  (cytosol)
   Genes: k141_8_109

102. 5-dehydro-D-gluconate reductase, EC 1.1.1.69
   5-Dehydro-D-gluconate + H+ + NADPH -> D-Gluconate + NADP+  (cytosol)
   Genes: k141_25_177

103. 5-keto-D-gluconate 5-reductase
   D-Gluconate + NAD+ <-> 5-Dehydro-D-gluconate + H+ + NADH  (cytosol)
   Genes: k141_25_177

104. Gluconokinase, EC 2.7.1.12
   ATP + D-Gluconate -> 6-Phospho-D-gluconate + ADP + H+  (cytosol)
   Genes: k141_8_109

Genes: k141_34_84, k141_25_177, k141_15_180, k141_36_208, k141_36_209, k141_41_99, k141_41_53, k141_45_55, k141_46_6, k141_41_16, k141_48_21, k141_48_55, k141_34_96, k141_15_228, k141_36_65, k141_41_242, k141_41_105, k141_25_129, k141_45_33, k141_41_239, k141_25_152, k141_46_8, k141_25_31, k141_41_91, k141_48_89, k141_48_90, k141_30_23, k141_30_24, k141_48_88, k141_33_36, k141_41_185, k141_20_59, k141_36_16, k141_45_78, k141_41_240, k141_33_87, k141_22_77, k141_41_123, k141_25_79, k141_45_7, k141_25_103, k141_55_21, k141_48_60, k141_51_42, k141_22_55, k141_45_92, k141_45_164, k141_33_12, k141_45_107, k141_34_82, k141_8_109, k141_22_41, k141_34_133, k141_15_121, k141_33_13, k141_5_7, k141_8_13, k141_46_12, k141_22_43, k141_22_54, k141_41_186, k141_34_132, k141_34_68, k141_48_128, k141_33_132, k141_33_133, k141_30_67, k141_48_100, k141_22_92, k141_36_205, k141_51_21, k141_53_3, k141_25_166, k141_33_54, k141_20_65, k141_41_34, k141_46_14, k141_8_22, k141_41_238, k141_15_38, k141_20_159, k141_15_136, k141_20_82, k141_41_124, k141_45_153, k141_30_27, k141_41_79, k141_25_135, k141_36_188, k141_5_16, k141_46_13